Monoterpenoid biosynthesis in Helicobacter pylori Shi169
Subsystem of 1163741.3 (emmamglass/PATHGENN), a genome-scale metabolic model of Helicobacter pylori Shi169. It holds 3 reactions and 1 gene.
The model file names no subsystems; reactions are grouped by the subsystem or pathway that their identifiers have in BiGG, VMH, KEGG or MetaCyc, so a group may be only a fragment of its pathway.

1. (-)-Limonene,NADPH:oxygen oxidoreductase (6-hydroxylating) (rxn01786_c), EC 1.14.13.48
   Limonene + NADPH + O2 + H+ → (-)-trans-Carveol + H2O + NADP  (cytosol)
   Genes: ag:AAC25032

2. Carveol Dehydrogenase (rxn19263_c), EC 1.1.1.243
   NADP + (-)-trans-Carveol ⇌ Carvol + NADPH + H+  (cytosol)
   Genes: ag:AAC25032

3. (-)-Limonene,NADPH:oxygen oxidoreductase (7-hydroxylating) (rxn01788_c), EC 1.14.13.49
   NADPH + O2 + H+ + Limonene → Perillyl alcohol + H2O + NADP  (cytosol)
   Genes: ag:AAC25032